Pathway: Biosynthesis of amino acids - Prevotella histicola
KEGG pathway phis01230
Organism: Prevotella histicola (Prokaryotes > Bacteria > Bacteroidota > Prevotella)
Projected from a reference pathway through KEGG orthologs, so not all of it need apply to this organism.
Only part of this genome's gene assignments is listed here.
Class: Pathway map

This map presents a modular architecture of the biosynthesis pathways of twenty amino acids, which may be viewed as consisting of the core part and its extensions. The core part is the KEGG module for conversion of three-carbon compounds from glyceraldehyde-3P to pyruvate, together with the pathways around serine and glycine. This KEGG module is the most conserved one in the KEGG MODULE database and is found in almost all the completely sequenced genomes. The extensions are the pathways containing the reaction modules RM001, RM033, RM032, and RM002 for biosynthesis of branched-chain amino acids (left) and basic amino acids (bottom), and the pathways for biosynthesis of histidine and aromatic amino acids (top right). It is interesting to note that the so-called essential amino acids that cannot be synthesized in human and other organisms generally appear in these extensions. Furthermore, the bottom extension of basic amino acids appears to be most divergent containing multiple pathways for lysine biosynthesis and multiple gene sets for arginine biosynthesis.

[Valine/isoleucine biosynthesis, pyruvate => valine / 2-oxobutanoate => isoleucine (module M00019, complete in this genome)]
Step 1: Pyruvate => (S)-2-Acetolactate. (S)-2-Acetolactate + CO2 <=> 2 Pyruvate (R00226, EC 2.2.1.6). Catalysed by acetolactate synthase I/II/III large subunit: ilvB (J5A62_03195); acetolactate synthase I/III small subunit: ilvN (J5A62_03200).
Step 2: (S)-2-Acetolactate <=> 3-Hydroxy-3-methyl-2-oxobutanoic acid (R05071, EC 1.1.1.86). Catalysed by ketol-acid reductoisomerase: ilvC (J5A62_03210).
Step 3: 3-Hydroxy-3-methyl-2-oxobutanoic acid => (R)-2,3-Dihydroxy-3-methylbutanoate. (R)-2,3-Dihydroxy-3-methylbutanoate + NADP+ <=> 3-Hydroxy-3-methyl-2-oxobutanoic acid + NADPH + H+ (R04440, EC 1.1.1.86). Catalysed by ketol-acid reductoisomerase: ilvC.
  Alternative to steps 2-3: (S)-2-Acetolactate => (R)-2,3-Dihydroxy-3-methylbutanoate. (R)-2,3-Dihydroxy-3-methylbutanoate + NADP+ <=> (S)-2-Acetolactate + NADPH + H+ (R04439, EC 1.1.1.86). Catalysed by ketol-acid reductoisomerase: ilvC.
Step 4: (R)-2,3-Dihydroxy-3-methylbutanoate => 3-Methyl-2-oxobutanoic acid. (R)-2,3-Dihydroxy-3-methylbutanoate <=> 3-Methyl-2-oxobutanoic acid + H2O (R04441, EC 4.2.1.9). Catalysed by dihydroxy-acid dehydratase: ilvD (J5A62_03190).
Step 5: 3-Methyl-2-oxobutanoic acid <=> L-Valine. L-Valine + 2-Oxoglutarate <=> 3-Methyl-2-oxobutanoic acid + L-Glutamate (R01214, EC 2.6.1.42). Catalysed by branched-chain amino acid aminotransferase: J5A62_09590.
Step 6: New starting compound: 2-Oxobutanoate => (S)-2-Aceto-2-hydroxybutanoate. Pyruvate + 2-Oxobutanoate <=> (S)-2-Aceto-2-hydroxybutanoate + CO2 (R08648, EC 2.2.1.6). Catalysed by acetolactate synthase I/II/III large subunit: ilvB; acetolactate synthase I/III small subunit: ilvN.
Step 7: (S)-2-Aceto-2-hydroxybutanoate <=> (R)-3-Hydroxy-3-methyl-2-oxopentanoate (R05069, EC 1.1.1.86). Catalysed by ketol-acid reductoisomerase: ilvC.
Step 8: (R)-3-Hydroxy-3-methyl-2-oxopentanoate => (R)-2,3-Dihydroxy-3-methylpentanoate. (R)-2,3-Dihydroxy-3-methylpentanoate + NADP+ <=> (R)-3-Hydroxy-3-methyl-2-oxopentanoate + NADPH + H+ (R05068, EC 1.1.1.86). Catalysed by ketol-acid reductoisomerase: ilvC.
Step 9: (R)-2,3-Dihydroxy-3-methylpentanoate => (S)-3-Methyl-2-oxopentanoic acid. (R)-2,3-Dihydroxy-3-methylpentanoate <=> (S)-3-Methyl-2-oxopentanoic acid + H2O (R05070, EC 4.2.1.9). Catalysed by dihydroxy-acid dehydratase: ilvD.
Step 10: (S)-3-Methyl-2-oxopentanoic acid <=> L-Isoleucine. L-Isoleucine + 2-Oxoglutarate <=> (S)-3-Methyl-2-oxopentanoic acid + L-Glutamate (R02199, EC 2.6.1.42). Catalysed by branched-chain amino acid aminotransferase: J5A62_09590.

[Lysine biosynthesis, DAP aminotransferase pathway, aspartate => lysine (module M00527, complete in this genome)]
Step 1: L-Aspartate => 4-Phospho-L-aspartate. ATP + L-Aspartate <=> ADP + 4-Phospho-L-aspartate (R00480, EC 2.7.2.4). Catalysed by aspartate kinase: J5A62_09500; bifunctional aspartokinase / homoserine dehydrogenase 1: thrA (J5A62_03790).
Step 2: 4-Phospho-L-aspartate => L-Aspartate 4-semialdehyde. L-Aspartate 4-semialdehyde + Orthophosphate + NADP+ <=> 4-Phospho-L-aspartate + NADPH + H+ (R02291, EC 1.2.1.11). Catalysed by aspartate-semialdehyde dehydrogenase: J5A62_01355.
Step 3: L-Aspartate 4-semialdehyde => (2S,4S)-4-Hydroxy-2,3,4,5-tetrahydrodipicolinate. L-Aspartate 4-semialdehyde + Pyruvate <=> (2S,4S)-4-Hydroxy-2,3,4,5-tetrahydrodipicolinate + H2O (R10147, EC 4.3.3.7). Catalysed by 4-hydroxy-tetrahydrodipicolinate synthase: J5A62_04220.
Step 4: (2S,4S)-4-Hydroxy-2,3,4,5-tetrahydrodipicolinate => 2,3,4,5-Tetrahydrodipicolinate. 2,3,4,5-Tetrahydrodipicolinate + NAD+ + H2O <=> (2S,4S)-4-Hydroxy-2,3,4,5-tetrahydrodipicolinate + NADH + H+ (R04198, EC 1.17.1.8). Catalysed by 4-hydroxy-tetrahydrodipicolinate reductase: dapB (J5A62_07885). Alternatively: 2,3,4,5-Tetrahydrodipicolinate + NADP+ + H2O <=> (2S,4S)-4-Hydroxy-2,3,4,5-tetrahydrodipicolinate + NADPH + H+ (R04199, EC 1.17.1.8). Catalysed by 4-hydroxy-tetrahydrodipicolinate reductase: dapB.
Step 5: 2,3,4,5-Tetrahydrodipicolinate => LL-2,6-Diaminoheptanedioate. LL-2,6-Diaminoheptanedioate + 2-Oxoglutarate <=> 2,3,4,5-Tetrahydrodipicolinate + L-Glutamate + H2O (R07613, EC 2.6.1.83). Catalysed by LL-diaminopimelate aminotransferase: J5A62_03110, J5A62_07145.
Step 6: LL-2,6-Diaminoheptanedioate <=> meso-2,6-Diaminoheptanedioate (R02735, EC 5.1.1.7). Catalysed by diaminopimelate epimerase: J5A62_07140.
Step 7: meso-2,6-Diaminoheptanedioate => L-Lysine. meso-2,6-Diaminoheptanedioate <=> L-Lysine + CO2 (R00451, EC 4.1.1.20). Catalysed by diaminopimelate decarboxylase: lysA (J5A62_09495).

[Isoleucine biosynthesis, pyruvate => 2-oxobutanoate (module M00535, complete in this genome)]
Step 1: Pyruvate => (R)-2-Methylmalate. Acetyl-CoA + Pyruvate + H2O <=> (R)-2-Methylmalate + CoA (R07399, EC 2.3.3.21). Catalysed by (R)-citramalate synthase: J5A62_04345.
Step 2: (R)-2-Methylmalate => 2-Methylmaleate. (R)-2-Methylmalate <=> 2-Methylmaleate + H2O (R03896, EC 4.2.1.35). Catalysed by 3-isopropylmalate/(R)-2-methylmalate dehydratase large subunit: leuC (J5A62_04335); 3-isopropylmalate/(R)-2-methylmalate dehydratase small subunit: leuD (J5A62_04340).
Step 3: 2-Methylmaleate => D-erythro-3-Methylmalate. 2-Methylmaleate + H2O <=> D-erythro-3-Methylmalate (R03898, EC 4.2.1.35). Catalysed by 3-isopropylmalate/(R)-2-methylmalate dehydratase large subunit: leuC; 3-isopropylmalate/(R)-2-methylmalate dehydratase small subunit: leuD.
Step 4: D-erythro-3-Methylmalate => 2-Oxobutanoate. 2-Oxobutanoate + CO2 + NADH + H+ <=> D-erythro-3-Methylmalate + NAD+ (R00994, EC 1.1.1.85). Catalysed by 3-isopropylmalate dehydrogenase: leuB (J5A62_04350).

[Serine biosynthesis, glycerate-3P => serine (module M00020, complete in this genome)]
Step 1: 3-Phospho-D-glycerate <=> 3-Phosphonooxypyruvate. 3-Phospho-D-glycerate + NAD+ <=> 3-Phosphonooxypyruvate + NADH + H+ (R01513, EC 1.1.1.95). Catalysed by D-3-phosphoglycerate dehydrogenase / 2-oxoglutarate reductase: J5A62_04650.
Step 2: 3-Phosphonooxypyruvate <=> O-Phospho-L-serine. O-Phospho-L-serine + 2-Oxoglutarate <=> 3-Phosphonooxypyruvate + L-Glutamate (R04173, EC 2.6.1.52). Catalysed by phosphoserine aminotransferase: serC (J5A62_04655).
Step 3: O-Phospho-L-serine => L-Serine. O-Phospho-L-serine + H2O <=> L-Serine + Orthophosphate (R00582, EC 3.1.3.3). Catalysed by phosphoserine phosphatase: serB (J5A62_04930).

[Cysteine biosynthesis, serine => cysteine (module M00021, complete in this genome)]
Step 1: L-Serine => O-Acetyl-L-serine. L-Serine + Acetyl-CoA <=> O-Acetyl-L-serine + CoA (R00586, EC 2.3.1.30). Catalysed by serine O-acetyltransferase: J5A62_09035.
Step 2: O-Acetyl-L-serine + Hydrogen sulfide => L-Cysteine. O-Acetyl-L-serine + Hydrogen sulfide <=> L-Cysteine + Acetate (R00897, EC 2.5.1.47). Catalysed by cysteine synthase: cysK (J5A62_01535).

[Methionine biosynthesis, aspartate => homoserine => methionine (module M00017, partly present)]
Step 1: L-Aspartate => 4-Phospho-L-aspartate. Reaction R00480 (J5A62_09500, thrA), as in step 1 of module M00527.
Step 2: 4-Phospho-L-aspartate => L-Aspartate 4-semialdehyde. Reaction R02291 (J5A62_01355), as in step 2 of module M00527.
Step 3: L-Aspartate 4-semialdehyde => L-Homoserine. L-Homoserine + NAD+ <=> L-Aspartate 4-semialdehyde + NADH + H+ (R01773, EC 1.1.1.3). Catalysed by bifunctional aspartokinase / homoserine dehydrogenase 1: thrA. Alternatively: L-Homoserine + NADP+ <=> L-Aspartate 4-semialdehyde + NADPH + H+ (R01775, EC 1.1.1.3). Catalysed by bifunctional aspartokinase / homoserine dehydrogenase 1: thrA.
Step 4: L-Homoserine => O-Succinyl-L-homoserine. Succinyl-CoA + L-Homoserine <=> CoA + O-Succinyl-L-homoserine (R01777, EC 2.3.1.46). Catalysed by homoserine O-succinyltransferase/O-acetyltransferase: metA (J5A62_03605).
Step 5: O-Succinyl-L-homoserine => L-Cystathionine. Reaction R03260.
Step 6: From the product of step 3: L-Homoserine => O-Phospho-L-homoserine. Reaction R01771.
Step 7: O-Phospho-L-homoserine => L-Cystathionine. Reaction R13363.
Step 8: L-Cystathionine => L-Homocysteine. L-Cystathionine + H2O <=> L-Homocysteine + Ammonia + Pyruvate (R01286, EC 4.4.1.13). Catalysed by cysteine-S-conjugate beta-lyase: J5A62_02690.
Step 9: L-Homocysteine => L-Methionine. 5-Methyltetrahydrofolate + L-Homocysteine <=> Tetrahydrofolate + L-Methionine (R00946, EC 2.1.1.13). Catalysed by 5-methyltetrahydrofolate--homocysteine methyltransferase: metH (J5A62_04550).

[Shikimate pathway, phosphoenolpyruvate + erythrose-4P => chorismate (module M00022, partly present)]
Step 1: Phosphoenolpyruvate + D-Erythrose 4-phosphate => 2-Dehydro-3-deoxy-D-arabino-heptonate 7-phosphate. Reaction R01826.
Step 2: 2-Dehydro-3-deoxy-D-arabino-heptonate 7-phosphate => 3-Dehydroquinate. 2-Dehydro-3-deoxy-D-arabino-heptonate 7-phosphate <=> 3-Dehydroquinate + Orthophosphate (R03083, EC 4.2.3.4). Catalysed by 3-dehydroquinate synthase: aroB (J5A62_02480).
Step 3: 3-Dehydroquinate => 3-Dehydroshikimate. 3-Dehydroquinate <=> 3-Dehydroshikimate + H2O (R03084, EC 4.2.1.10). Catalysed by 3-dehydroquinate dehydratase II: aroQ (J5A62_00565).
Step 4: 3-Dehydroshikimate => Shikimate. Reaction R02413.
Step 5: Shikimate => Shikimate 3-phosphate. ATP + Shikimate <=> ADP + Shikimate 3-phosphate (R02412, EC 2.7.1.71). Catalysed by shikimate kinase: J5A62_07925.
Step 6: Shikimate 3-phosphate => 5-O-(1-Carboxyvinyl)-3-phosphoshikimate. Phosphoenolpyruvate + Shikimate 3-phosphate <=> Orthophosphate + 5-O-(1-Carboxyvinyl)-3-phosphoshikimate (R03460, EC 2.5.1.19). Catalysed by 3-phosphoshikimate 1-carboxyvinyltransferase: J5A62_06115.
Step 7: 5-O-(1-Carboxyvinyl)-3-phosphoshikimate => Chorismate. 5-O-(1-Carboxyvinyl)-3-phosphoshikimate <=> Chorismate + Orthophosphate (R01714, EC 4.2.3.5). Catalysed by chorismate synthase: aroC (J5A62_02800).

[Glycolysis, core module involving three-carbon compounds (module M00002, partly present)]
Step 1: Glycerone phosphate <=> D-Glyceraldehyde 3-phosphate. Reaction R01015.
Step 2: D-Glyceraldehyde 3-phosphate <=> 3-Phospho-D-glyceroyl phosphate. D-Glyceraldehyde 3-phosphate + Orthophosphate + NAD+ <=> 3-Phospho-D-glyceroyl phosphate + NADH + H+ (R01061, EC 1.2.1.12). Catalysed by glyceraldehyde 3-phosphate dehydrogenase (phosphorylating): gap (J5A62_03415).
Step 3: 3-Phospho-D-glyceroyl phosphate <=> 3-Phospho-D-glycerate. ATP + 3-Phospho-D-glycerate <=> ADP + 3-Phospho-D-glyceroyl phosphate (R01512, EC 2.7.2.3). Catalysed by phosphoglycerate kinase: J5A62_10195.
Step 4: 3-Phospho-D-glycerate <=> 2-Phospho-D-glycerate. 2-Phospho-D-glycerate <=> 3-Phospho-D-glycerate (R01518, EC 5.4.2.12). Catalysed by 2,3-bisphosphoglycerate-independent phosphoglycerate mutase: J5A62_07305; 2,3-bisphosphoglycerate-independent phosphoglycerate mutase: J5A62_03785.
Step 5: 2-Phospho-D-glycerate <=> Phosphoenolpyruvate. 2-Phospho-D-glycerate <=> Phosphoenolpyruvate + H2O (R00658, EC 4.2.1.11). Catalysed by enolase 1/2/3: eno (J5A62_09775).
Step 6: Phosphoenolpyruvate => Pyruvate. ATP + Pyruvate <=> ADP + Phosphoenolpyruvate (R00200, EC 2.7.1.40). Catalysed by pyruvate kinase: pyk (J5A62_05685).

[Pentose phosphate pathway, non-oxidative phase, fructose-6P => ribose-5P (module M00007, partly present)]
Step 1: D-Fructose 6-phosphate + D-Glyceraldehyde 3-phosphate <=> D-Erythrose 4-phosphate + D-Xylulose 5-phosphate (R01067, EC 2.2.1.1). Catalysed by transketolase: J5A62_05675.
Step 2: D-Erythrose 4-phosphate + D-Fructose 6-phosphate <=> Sedoheptulose 7-phosphate + D-Glyceraldehyde 3-phosphate. Reaction R08575.
Step 3: Sedoheptulose 7-phosphate + D-Glyceraldehyde 3-phosphate <=> D-Ribose 5-phosphate + D-Xylulose 5-phosphate (R01641, EC 2.2.1.1). Catalysed by transketolase: J5A62_05675.
Step 4: D-Xylulose 5-phosphate <=> D-Ribulose 5-phosphate. D-Ribulose 5-phosphate <=> D-Xylulose 5-phosphate (R01529, EC 5.1.3.1). Catalysed by ribulose-phosphate 3-epimerase: J5A62_05225.
Step 5: D-Ribulose 5-phosphate <=> D-Ribose 5-phosphate. D-Ribose 5-phosphate <=> D-Ribulose 5-phosphate (R01056, EC 5.3.1.6). Catalysed by ribose 5-phosphate isomerase B: rpiB (J5A62_05680).

[Phenylalanine biosynthesis, chorismate => phenylpyruvate => phenylalanine (module M00024, partly present)]
Step 1: Chorismate <=> Prephenate (R01715, EC 5.4.99.5). Catalysed by chorismate mutase: J5A62_03115.
Step 2: Prephenate => Phenylpyruvate. Prephenate <=> Phenylpyruvate + H2O + CO2 (R01373, EC 4.2.1.51). Catalysed by prephenate dehydratase: J5A62_03105.
Step 3: Phenylpyruvate => L-Phenylalanine. L-Phenylalanine + 2-Oxoglutarate <=> Phenylpyruvate + L-Glutamate (R00694, EC 2.6.1.1, 2.6.1.9). Catalysed by aspartate aminotransferase: J5A62_04180, J5A62_06340; histidinol-phosphate aminotransferase: hisC (J5A62_04585).

[Cysteine biosynthesis, methionine => cysteine (module M00609, partly present)]
Step 1: L-Methionine => S-Adenosyl-L-methionine. Orthophosphate + Diphosphate + S-Adenosyl-L-methionine <=> ATP + L-Methionine + H2O (R00177, EC 2.5.1.6). Catalysed by S-adenosylmethionine synthetase: metK (J5A62_00585).
Step 2: S-Adenosyl-L-methionine => S-Adenosyl-L-homocysteine. Reaction R10404.
Step 3: S-Adenosyl-L-homocysteine => S-Ribosyl-L-homocysteine. S-Adenosyl-L-homocysteine + H2O <=> S-Ribosyl-L-homocysteine + Adenine (R00194, EC 3.2.2.9). Catalysed by adenosylhomocysteine nucleosidase: J5A62_05925.
Step 4: S-Ribosyl-L-homocysteine => L-Homocysteine. S-Ribosyl-L-homocysteine <=> (S)-4,5-Dihydroxypentane-2,3-dione + L-Homocysteine (R01291, EC 4.4.1.21). Catalysed by S-ribosylhomocysteine lyase: J5A62_05930.
Step 5: L-Homocysteine => L-Cystathionine. Reaction R10305.
Step 6: L-Cystathionine => L-Cysteine. Reaction R01001.

[Formaldehyde assimilation, ribulose monophosphate pathway (module M00345, partly present)]
Step 1: D-Ribulose 5-phosphate + Formaldehyde <=> D-arabino-Hex-3-ulose 6-phosphate. Reaction R05338.
Step 2: D-arabino-Hex-3-ulose 6-phosphate <=> D-Fructose 6-phosphate. Reaction R05339.
Step 3: D-Fructose 6-phosphate <=> D-Fructose 1,6-bisphosphate. ATP + D-Fructose 6-phosphate <=> ADP + D-Fructose 1,6-bisphosphate (R00756, EC 2.7.1.11). Catalysed by 6-phosphofructokinase 1: pfkA (J5A62_10295).
Step 4: D-Fructose 1,6-bisphosphate <=> D-Glyceraldehyde 3-phosphate. D-Fructose 1,6-bisphosphate <=> Glycerone phosphate + D-Glyceraldehyde 3-phosphate (R01068, EC 4.1.2.13). Catalysed by fructose-bisphosphate aldolase, class II: J5A62_06455; fructose-bisphosphate aldolase, class I: J5A62_02470.

[Further reactions]
  L-2-Amino-6-oxoheptanedioate => meso-2,6-Diaminoheptanedioate. meso-2,6-Diaminoheptanedioate + NADP+ + H2O <=> L-2-Amino-6-oxoheptanedioate + Ammonia + NADPH + H+ (R02755, EC 1.4.1.16). Catalysed by diaminopimelate dehydrogenase: J5A62_01650.
  Chorismate => Anthranilate. Chorismate + Ammonia <=> Anthranilate + Pyruvate + H2O (R00985, EC 4.1.3.27). Catalysed by anthranilate synthase component II: J5A62_05215.
  Chorismate => Anthranilate. Chorismate + L-Glutamine <=> Anthranilate + Pyruvate + L-Glutamate (R00986, EC 4.1.3.27). Catalysed by anthranilate synthase component II: J5A62_05215.
  N-(5-Phospho-D-ribosyl)anthranilate <=> 1-(2-Carboxyphenylamino)-1-deoxy-D-ribulose 5-phosphate (R03509, EC 5.3.1.24). Catalysed by phosphoribosylanthranilate isomerase: J5A62_05220.
  Indoleglycerol phosphate => L-Tryptophan. L-Serine + Indoleglycerol phosphate <=> L-Tryptophan + D-Glyceraldehyde 3-phosphate + H2O (R02722, EC 4.2.1.20). Catalysed by tryptophan synthase beta chain: J5A62_04055.
  O-Phospho-L-homoserine => L-Threonine. O-Phospho-L-homoserine + H2O <=> L-Threonine + Orthophosphate (R01466, EC 4.2.3.1). Catalysed by threonine synthase: thrC (J5A62_03780).
  3-(4-Hydroxyphenyl)pyruvate => L-Tyrosine. L-Tyrosine + 2-Oxoglutarate <=> 3-(4-Hydroxyphenyl)pyruvate + L-Glutamate (R00734, EC 2.6.1.1, 2.6.1.9). Catalysed by aspartate aminotransferase: J5A62_04180, J5A62_06340; histidinol-phosphate aminotransferase: hisC.
  L-Arogenate => L-Phenylalanine. L-Arogenate <=> L-Phenylalanine + H2O + CO2 (R00691, EC 4.2.1.51). Catalysed by prephenate dehydratase: J5A62_03105.
  D-Ribose 5-phosphate => 5-Phospho-alpha-D-ribose 1-diphosphate. ATP + D-Ribose 5-phosphate <=> AMP + 5-Phospho-alpha-D-ribose 1-diphosphate (R01049, EC 2.7.6.1). Catalysed by ribose-phosphate pyrophosphokinase: J5A62_11415.
  3-(Imidazol-4-yl)-2-oxopropyl phosphate => L-Histidinol phosphate. L-Histidinol phosphate + 2-Oxoglutarate <=> 3-(Imidazol-4-yl)-2-oxopropyl phosphate + L-Glutamate (R03243, EC 2.6.1.9). Catalysed by histidinol-phosphate aminotransferase: hisC.
  Pyruvate => Oxaloacetate. ATP + Pyruvate + HCO3- <=> ADP + Orthophosphate + Oxaloacetate (R00344, EC 6.4.1.1). Catalysed by pyruvate carboxylase subunit B: J5A62_02585.
  3-Methyl-2-oxobutanoic acid => alpha-Isopropylmalate. alpha-Isopropylmalate + CoA <=> Acetyl-CoA + 3-Methyl-2-oxobutanoic acid + H2O (R01213, EC 2.3.3.13). Catalysed by 2-isopropylmalate synthase: J5A62_04330.
  alpha-Isopropylmalate => (2R,3S)-3-Isopropylmalate. (2R,3S)-3-Isopropylmalate <=> alpha-Isopropylmalate (R10170, EC 4.2.1.33). Catalysed by 3-isopropylmalate/(R)-2-methylmalate dehydratase large subunit: leuC; 3-isopropylmalate/(R)-2-methylmalate dehydratase small subunit: leuD.
  (2R,3S)-3-Isopropylmalate => 4-Methyl-2-oxopentanoate. (2R,3S)-3-Isopropylmalate + NAD+ <=> 4-Methyl-2-oxopentanoate + CO2 + NADH + H+ (R10052, EC 1.1.1.85). Catalysed by 3-isopropylmalate dehydrogenase: leuB.
  L-Aspartate <=> Oxaloacetate. L-Aspartate + 2-Oxoglutarate <=> Oxaloacetate + L-Glutamate (R00355, EC 2.6.1.1). Catalysed by aspartate aminotransferase: J5A62_04180, J5A62_06340.
  L-Aspartate => L-Asparagine. ATP + L-Aspartate + Ammonia <=> AMP + Diphosphate + L-Asparagine (R00483, EC 6.3.1.1). Catalysed by aspartate--ammonia ligase: J5A62_02715.
  L-Glutamate => L-Glutamine. ATP + L-Glutamate + Ammonia <=> ADP + Orthophosphate + L-Glutamine (R00253, EC 6.3.1.2). Catalysed by glutamine synthetase: J5A62_02835, J5A62_07170.
  L-Glutamine => L-Glutamate. 2 L-Glutamate + NADP+ <=> L-Glutamine + 2-Oxoglutarate + NADPH + H+ (R00114, EC 1.4.1.13). Catalysed by glutamate synthase (NADPH) small chain: J5A62_11855.
  Glycine <=> L-Serine. 5,10-Methylenetetrahydrofolate + Glycine + H2O <=> Tetrahydrofolate + L-Serine (R00945, EC 2.1.2.1). Catalysed by glycine hydroxymethyltransferase: J5A62_09190.
  L-Serine => Pyruvate. L-Serine <=> Pyruvate + Ammonia (R00220, EC 4.3.1.17). Catalysed by L-serine dehydratase: J5A62_10145.
  O-Phospho-L-serine => L-Cysteine. O-Phospho-L-serine + Hydrogen sulfide <=> L-Cysteine + Orthophosphate (R07274, EC 2.5.1.47). Catalysed by cysteine synthase: cysK.
  L-Leucine <=> 4-Methyl-2-oxopentanoate. L-Leucine + 2-Oxoglutarate <=> 4-Methyl-2-oxopentanoate + L-Glutamate (R01090, EC 2.6.1.42). Catalysed by branched-chain amino acid aminotransferase: J5A62_09590.

[Modules complete in this genome]
  Lysine biosynthesis, DAP dehydrogenase pathway, aspartate => lysine (M00526)
  Lysine biosynthesis, DAP aminotransferase pathway, aspartate => lysine (M00527)
  Valine/isoleucine biosynthesis, pyruvate => valine / 2-oxobutanoate => isoleucine (M00019)
  Serine biosynthesis, glycerate-3P => serine (M00020)
  Cysteine biosynthesis, serine => cysteine (M00021)
  PRPP biosynthesis, ribose-5P => PRPP (M00005)
  Isoleucine biosynthesis, pyruvate => 2-oxobutanoate (M00535)
  Leucine biosynthesis, 2-oxoisovalerate => 2-oxoisocaproate (M00432)
